One subsystem of SRR9206222.asm1 (Gibbons-Lab/2021_microbiome_course_data), a genome-scale metabolic model of an organism or community that the file does not name: 6 reactions and 4 genes.
The model file names no subsystems; reactions are grouped by the subsystem or pathway that their identifiers have in BiGG, VMH, KEGG or MetaCyc, so a group may be only a fragment of its pathway.

reaction | equation | compartment | EC | gene rule | PMID
Dihydrodipicolinate reductase (NADH) reversible | 2,3-Dihydrodipicolinate + H+ + NADH -> NAD+ + 2,3,4,5-Tetrahydrodipicolinate | cytosol | 1.3.1.26 | k141_91_387 | -
L-2,3,4,5-tetrahydrodipicolinate N2-acetyltransferase | Acetyl-CoA + H2O + 2,3,4,5-Tetrahydrodipicolinate <-> CoA + N-Acetyl-L-2-amino-6-oxopimelate | cytosol | 2.3.1.-, 2.3.1.89 | k141_32_43 | -
E N-acetyl-L,L-diaminopimelate aminotransferase | L-Glutamate + N-Acetyl-L-2-amino-6-oxopimelate <-> 2-Oxoglutarate + N6-Acetyl-LL-2,6-diaminoheptanedioate | cytosol | 2.6.1.- | k141_83_158 | -
AACT | Acetyl-CoA + 2-Oxoglutarate + H2O + 2 H+ <-> CoA + 2 Hydroxybutane 1 2 4 tricarboxylate C7H7O7 | cytosol | - | k141_55_28 | -
HCITI | 2 Hydroxybutane 1 2 4 tricarboxylate C7H7O7 <-> Homoisocitrate C7H7O7 | cytosol | - | - | -
HICITD | Homoisocitrate C7H7O7 + NAD+ <-> 2 Oxoadipate + CO2 + 3 H+ + NADH | cytosol | - | k141_55_28 | -

Subsystem: Lysine biosynthesis